One subsystem of Ralstonia_solanacearum_GMI1000_SEED_model (yw595/SEED), a genome-scale metabolic model of Ralstonia pseudosolanacearum GMI1000: 4 reactions and 7 genes.

- H+ + 4-Carboxymuconolactone -> CO2 + 3-oxoadipate-enol-lactone in the cytosol. 4-Carboxymuconolactone carboxy-lyase (EC 4.1.1.44), encoded by (peg.2249) or (peg.4910) or (peg.631).
- O2 + Protocatechuate -> 2 H+ + 3-Carboxy-cis,cis-muconate in the cytosol. Protocatechuate:oxygen 3,4-oxidoreductase (decyclizing) (EC 1.13.11.3), encoded by peg.1441 and peg.1442.
- 4-Carboxymuconolactone <-> H+ + 3-Carboxy-cis,cis-muconate in the cytosol. 2-Carboxy-2,5-dihydro-5-oxofuran-2-acetate lyase (decyclizing) (EC 5.5.1.2), encoded by peg.2251.
- Acetyl-CoA + Succinyl-CoA <-> CoA + 3-Oxoadipyl-CoA in the cytosol. Succinyl-CoA:acetyl-CoA C-acyltransferase (EC 2.3.1.16), encoded by peg.2252.

Genes: peg.2249, peg.4910, peg.631, peg.1441, peg.1442, peg.2251, peg.2252

Subsystem: Protocatechuate branch of beta-ketoadipate pathway